C_acetobutylicum (DriesClose/Validation-PaRMMoSaHN), a genome-scale metabolic model of an organism or community that the file does not name: subsystems with one or two reactions (part 3 of 4)

curcuminoid biosynthesis
- S-Adenosyl-L-methionine + Caffeoyl-CoA <-> H+ + S-Adenosyl-homocysteine + Feruloyl-CoA in the cytosol. S-Adenosyl-L-methionine:caffeoyl-CoA 3-O-methyltransferase (EC 2.1.1.104), encoded by BCPNCO_08715.
- S-Adenosyl-L-methionine + 5-Hydroxyferuloyl-CoA <-> 2 H+ + S-Adenosyl-homocysteine + Sinapoyl-CoA in the cytosol. S-adenosyl-L-methionine:caffeoyl-CoA 3-O-methyltransferase (EC 2.1.1.104), encoded by BCPNCO_08715.

scopoletin biosynthesis
- S-Adenosyl-L-methionine + Caffeoyl-CoA <-> H+ + S-Adenosyl-homocysteine + Feruloyl-CoA in the cytosol. S-Adenosyl-L-methionine:caffeoyl-CoA 3-O-methyltransferase (EC 2.1.1.104), encoded by BCPNCO_08715.
- S-Adenosyl-L-methionine + 5-Hydroxyferuloyl-CoA <-> 2 H+ + S-Adenosyl-homocysteine + Sinapoyl-CoA in the cytosol. S-adenosyl-L-methionine:caffeoyl-CoA 3-O-methyltransferase (EC 2.1.1.104), encoded by BCPNCO_08715.

coumarins biosynthesis (engineered)
- S-Adenosyl-L-methionine + Caffeoyl-CoA <-> H+ + S-Adenosyl-homocysteine + Feruloyl-CoA in the cytosol. S-Adenosyl-L-methionine:caffeoyl-CoA 3-O-methyltransferase (EC 2.1.1.104), encoded by BCPNCO_08715.
- S-Adenosyl-L-methionine + 5-Hydroxyferuloyl-CoA <-> 2 H+ + S-Adenosyl-homocysteine + Sinapoyl-CoA in the cytosol. S-adenosyl-L-methionine:caffeoyl-CoA 3-O-methyltransferase (EC 2.1.1.104), encoded by BCPNCO_08715.

phenylpropanoids methylation (ice plant)
- S-Adenosyl-L-methionine + Caffeoyl-CoA <-> H+ + S-Adenosyl-homocysteine + Feruloyl-CoA in the cytosol. S-Adenosyl-L-methionine:caffeoyl-CoA 3-O-methyltransferase (EC 2.1.1.104), encoded by BCPNCO_08715.
- S-Adenosyl-L-methionine + 5-Hydroxyferuloyl-CoA <-> 2 H+ + S-Adenosyl-homocysteine + Sinapoyl-CoA in the cytosol. S-adenosyl-L-methionine:caffeoyl-CoA 3-O-methyltransferase (EC 2.1.1.104), encoded by BCPNCO_08715.

avenanthramide biosynthesis
- S-Adenosyl-L-methionine + Caffeoyl-CoA <-> H+ + S-Adenosyl-homocysteine + Feruloyl-CoA in the cytosol. S-Adenosyl-L-methionine:caffeoyl-CoA 3-O-methyltransferase (EC 2.1.1.104), encoded by BCPNCO_08715.
- S-Adenosyl-L-methionine + 5-Hydroxyferuloyl-CoA <-> 2 H+ + S-Adenosyl-homocysteine + Sinapoyl-CoA in the cytosol. S-adenosyl-L-methionine:caffeoyl-CoA 3-O-methyltransferase (EC 2.1.1.104), encoded by BCPNCO_08715.

L-arginine degradation XI
- H2O + 4-Guanidinobutanoate -> Urea + GABA in the cytosol. 4-Guanidinobutanoate amidinohydrolase (EC 3.5.3.7), no gene assigned.

L-arginine degradation XII
- H2O + 4-Guanidinobutanoate -> Urea + GABA in the cytosol. 4-Guanidinobutanoate amidinohydrolase (EC 3.5.3.7), no gene assigned.
- H+ + 2-Oxo-5-guanidinopentanoate -> CO2 + 4-Guanidinobutanal in the cytosol. 2-oxo-5-Guanidinopentanoate carboxy-lyase (EC 4.1.1.75), encoded by BCPNCO_16165 or BCPNCO_18665.

methyl phomopsenoate biosynthesis
- Isopentenyldiphosphate + Geranyldiphosphate -> PPi + H+ + Farnesyldiphosphate in the cytosol. Geranyl-diphosphate:isopentenyl-diphosphate geranyltrans-transferase (EC 2.5.1.10), encoded by BCPNCO_10685.
- Isopentenyldiphosphate + Farnesyldiphosphate -> PPi + H+ + Geranylgeranyl diphosphate in the cytosol. trans,trans-Farnesyl-diphosphate:isopentenyl-diphosphate farnesyltranstransferase (EC 2.5.1.29), encoded by BCPNCO_10685.

geranylgeranyl diphosphate biosynthesis
- Isopentenyldiphosphate + Farnesyldiphosphate -> PPi + H+ + Geranylgeranyl diphosphate in the cytosol. trans,trans-Farnesyl-diphosphate:isopentenyl-diphosphate farnesyltranstransferase (EC 2.5.1.29), encoded by BCPNCO_10685.

fusicoccin A biosynthesis
- Isopentenyldiphosphate + Farnesyldiphosphate -> PPi + H+ + Geranylgeranyl diphosphate in the cytosol. trans,trans-Farnesyl-diphosphate:isopentenyl-diphosphate farnesyltranstransferase (EC 2.5.1.29), encoded by BCPNCO_10685.

plaunotol biosynthesis
- Isopentenyldiphosphate + Farnesyldiphosphate -> PPi + H+ + Geranylgeranyl diphosphate in the cytosol. trans,trans-Farnesyl-diphosphate:isopentenyl-diphosphate farnesyltranstransferase (EC 2.5.1.29), encoded by BCPNCO_10685.

paspaline biosynthesis
- Isopentenyldiphosphate + Farnesyldiphosphate -> PPi + H+ + Geranylgeranyl diphosphate in the cytosol. trans,trans-Farnesyl-diphosphate:isopentenyl-diphosphate farnesyltranstransferase (EC 2.5.1.29), encoded by BCPNCO_10685.

brassicicene C biosynthesis
- Isopentenyldiphosphate + Farnesyldiphosphate -> PPi + H+ + Geranylgeranyl diphosphate in the cytosol. trans,trans-Farnesyl-diphosphate:isopentenyl-diphosphate farnesyltranstransferase (EC 2.5.1.29), encoded by BCPNCO_10685.

ophiobolin F biosynthesis
- Isopentenyldiphosphate + Farnesyldiphosphate -> PPi + H+ + Geranylgeranyl diphosphate in the cytosol. trans,trans-Farnesyl-diphosphate:isopentenyl-diphosphate farnesyltranstransferase (EC 2.5.1.29), encoded by BCPNCO_10685.

fructose degradation
- ATP + D-fructose-1-phosphate -> H+ + ADP + D-fructose-1,6-bisphosphate in the cytosol. ATP:D-fructose-1-phosphate 6-phosphotransferase (EC 2.7.1.56), encoded by BCPNCO_01315.
- ATP + D-Tagatose 6-phosphate -> H+ + ADP + D-Tagatose 1,6-biphosphate in the cytosol. ATP:D-tagatose-6-phosphate 1-phosphotransferase (EC 2.7.1.11), encoded by BCPNCO_01315 or BCPNCO_02825 or BCPNCO_15085.

(S)-reticuline biosynthesis II
- 2-Oxoglutarate + L-Dopa <-> L-Glutamate + 3-(3,4-Dihydroxyphenyl)pyruvate in the cytosol. 3,4-Dihydroxy-L-phenylalanine:2-oxoglutarate aminotransferase (EC 2.6.1.49), encoded by BCPNCO_18690.

ferrichrome A biosynthesis
- HMG-CoA <-> H2O + 3-Methylglutaconyl-CoA in the cytosol. (S)-3-Hydroxy-3-methylglutaryl-CoA hydro-lyase (trans-3-methylglutaconyl-CoA-forming) (EC 4.2.1.18), encoded by BCPNCO_13905.

N-methyl-Δ1-pyrrolinium cation biosynthesis
- H2O + O2 + Tryptamine -> H2O2 + NH3 + Indoleacetaldehyde in the cytosol. Tryptamine:oxygen oxidoreductase(deaminating)(flavin-containing) (EC 1.4.3.4, 1.4.3.9), encoded by BCPNCO_18240.

cyclohexanol degradation
- H+ + NADH + Cyclohexanone <-> NAD + Hexalin in the cytosol. cyclohexanol:NAD+ oxidoreductase (EC 1.1.1.245), encoded by BCPNCO_18240.
- H2O + NADP + 6-Oxohexanoate <-> 2 H+ + NADPH + Adipate in the cytosol. 6-Oxohexanoate:NADP oxidoreductase (EC 1.2.1.63), encoded by BCPNCO_18690.

methylglyoxal degradation II
- H+ + NADPH + 2-Oxopropanal -> NADP + L-Lactaldehyde in the cytosol. (S)-Lactaldehyde:NADP+ oxidoreductase (EC 1.1.1.283), encoded by BCPNCO_10105.

L-lysine degradation III
- 2-Oxoglutarate + 5-Aminopentanoate <-> L-Glutamate + 5-Oxopentanoate in the cytosol. 5-Aminopentanoate:2-oxoglutarate aminotransferase (EC 2.6.1.48), encoded by BCPNCO_02075 or BCPNCO_07120 or BCPNCO_07445 or BCPNCO_12225.
- H2O + NAD + 5-Oxopentanoate <-> 2 H+ + NADH + Glutarate in the cytosol. glutarate-semialdehyde:NAD+ oxidoreductase (EC 1.2.1.20), encoded by BCPNCO_18690.

dTDP-D-forosamine biosynthesis
- Glucose-1-phosphate + TTP <-> PPi + dTDPglucose in the cytosol. dTTP:alpha-D-glucose-1-phosphate thymidylyltransferase (EC 2.7.7.24), encoded by BCPNCO_11920.
- dTDPglucose -> H2O + dTDP-4-oxo-6-deoxy-D-glucose in the cytosol. dTDPglucose 4,6-hydro-lyase (EC 4.2.1.46), encoded by BCPNCO_11115 or BCPNCO_11915.

dTDP-3-acetamido-alpha-D-fucose biosynthesis
- Glucose-1-phosphate + TTP <-> PPi + dTDPglucose in the cytosol. dTTP:alpha-D-glucose-1-phosphate thymidylyltransferase (EC 2.7.7.24), encoded by BCPNCO_11920.
- dTDPglucose -> H2O + dTDP-4-oxo-6-deoxy-D-glucose in the cytosol. dTDPglucose 4,6-hydro-lyase (EC 4.2.1.46), encoded by BCPNCO_11115 or BCPNCO_11915.

dTDP-D-olivose, dTDP-D-oliose and dTDP-D-mycarose biosynthesis
- Glucose-1-phosphate + TTP <-> PPi + dTDPglucose in the cytosol. dTTP:alpha-D-glucose-1-phosphate thymidylyltransferase (EC 2.7.7.24), encoded by BCPNCO_11920.
- dTDPglucose -> H2O + dTDP-4-oxo-6-deoxy-D-glucose in the cytosol. dTDPglucose 4,6-hydro-lyase (EC 4.2.1.46), encoded by BCPNCO_11115 or BCPNCO_11915.

dTDP-L-olivose biosynthesis
- Glucose-1-phosphate + TTP <-> PPi + dTDPglucose in the cytosol. dTTP:alpha-D-glucose-1-phosphate thymidylyltransferase (EC 2.7.7.24), encoded by BCPNCO_11920.
- dTDPglucose -> H2O + dTDP-4-oxo-6-deoxy-D-glucose in the cytosol. dTDPglucose 4,6-hydro-lyase (EC 4.2.1.46), encoded by BCPNCO_11115 or BCPNCO_11915.

dTDP-L-mycarose biosynthesis
- Glucose-1-phosphate + TTP <-> PPi + dTDPglucose in the cytosol. dTTP:alpha-D-glucose-1-phosphate thymidylyltransferase (EC 2.7.7.24), encoded by BCPNCO_11920.
- dTDPglucose -> H2O + dTDP-4-oxo-6-deoxy-D-glucose in the cytosol. dTDPglucose 4,6-hydro-lyase (EC 4.2.1.46), encoded by BCPNCO_11115 or BCPNCO_11915.

dTDP-L-megosamine biosynthesis
- Glucose-1-phosphate + TTP <-> PPi + dTDPglucose in the cytosol. dTTP:alpha-D-glucose-1-phosphate thymidylyltransferase (EC 2.7.7.24), encoded by BCPNCO_11920.
- dTDPglucose -> H2O + dTDP-4-oxo-6-deoxy-D-glucose in the cytosol. dTDPglucose 4,6-hydro-lyase (EC 4.2.1.46), encoded by BCPNCO_11115 or BCPNCO_11915.

dTDP-D-beta-fucofuranose biosynthesis
- Glucose-1-phosphate + TTP <-> PPi + dTDPglucose in the cytosol. dTTP:alpha-D-glucose-1-phosphate thymidylyltransferase (EC 2.7.7.24), encoded by BCPNCO_11920.
- dTDPglucose -> H2O + dTDP-4-oxo-6-deoxy-D-glucose in the cytosol. dTDPglucose 4,6-hydro-lyase (EC 4.2.1.46), encoded by BCPNCO_11115 or BCPNCO_11915.

dTDP-3-acetamido-3,6-dideoxy-alpha-D-glucose biosynthesis
- Glucose-1-phosphate + TTP <-> PPi + dTDPglucose in the cytosol. dTTP:alpha-D-glucose-1-phosphate thymidylyltransferase (EC 2.7.7.24), encoded by BCPNCO_11920.
- dTDPglucose -> H2O + dTDP-4-oxo-6-deoxy-D-glucose in the cytosol. dTDPglucose 4,6-hydro-lyase (EC 4.2.1.46), encoded by BCPNCO_11115 or BCPNCO_11915.

dTDP-6-deoxy-alpha-D-allose biosynthesis
- Glucose-1-phosphate + TTP <-> PPi + dTDPglucose in the cytosol. dTTP:alpha-D-glucose-1-phosphate thymidylyltransferase (EC 2.7.7.24), encoded by BCPNCO_11920.
- dTDPglucose -> H2O + dTDP-4-oxo-6-deoxy-D-glucose in the cytosol. dTDPglucose 4,6-hydro-lyase (EC 4.2.1.46), encoded by BCPNCO_11115 or BCPNCO_11915.

dTDP-alpha-D-mycaminose biosynthesis
- Glucose-1-phosphate + TTP <-> PPi + dTDPglucose in the cytosol. dTTP:alpha-D-glucose-1-phosphate thymidylyltransferase (EC 2.7.7.24), encoded by BCPNCO_11920.
- dTDPglucose -> H2O + dTDP-4-oxo-6-deoxy-D-glucose in the cytosol. dTDPglucose 4,6-hydro-lyase (EC 4.2.1.46), encoded by BCPNCO_11115 or BCPNCO_11915.

dTDP-beta-L-4-epi-vancosamine biosynthesis
- Glucose-1-phosphate + TTP <-> PPi + dTDPglucose in the cytosol. dTTP:alpha-D-glucose-1-phosphate thymidylyltransferase (EC 2.7.7.24), encoded by BCPNCO_11920.
- dTDPglucose -> H2O + dTDP-4-oxo-6-deoxy-D-glucose in the cytosol. dTDPglucose 4,6-hydro-lyase (EC 4.2.1.46), encoded by BCPNCO_11115 or BCPNCO_11915.

dTDP-beta-L-digitoxose biosynthesis
- Glucose-1-phosphate + TTP <-> PPi + dTDPglucose in the cytosol. dTTP:alpha-D-glucose-1-phosphate thymidylyltransferase (EC 2.7.7.24), encoded by BCPNCO_11920.
- dTDPglucose -> H2O + dTDP-4-oxo-6-deoxy-D-glucose in the cytosol. dTDPglucose 4,6-hydro-lyase (EC 4.2.1.46), encoded by BCPNCO_11115 or BCPNCO_11915.

dTDP-D-ravidosamine and dTDP-4-acetyl-D-ravidosamine biosynthesis
- Glucose-1-phosphate + TTP <-> PPi + dTDPglucose in the cytosol. dTTP:alpha-D-glucose-1-phosphate thymidylyltransferase (EC 2.7.7.24), encoded by BCPNCO_11920.
- dTDPglucose -> H2O + dTDP-4-oxo-6-deoxy-D-glucose in the cytosol. dTDPglucose 4,6-hydro-lyase (EC 4.2.1.46), encoded by BCPNCO_11115 or BCPNCO_11915.

DIBOA-glucoside biosynthesis
- Indoleglycerol phosphate <-> indol + Glyceraldehyde3-phosphate in the cytosol. (1S,2R)-1-C-(indol-3-yl)glycerol 3-phosphate D-glyceraldehyde-3-phosphate-lyase (EC 4.2.1.20), encoded by BCPNCO_16105 and BCPNCO_16110.

glycerol degradation III
- H+ + NADH + Propanal <-> NAD + Optal in the cytosol. Propane-1,3-diol:NAD+ 1-oxidoreductase (EC 1.1.1.1), encoded by BCPNCO_16855 or BCPNCO_16860 or BCPNCO_17245 or BCPNCO_19285 or BCPNCO_19415 or BCPNCO_19935.
- NAD + 1,3-Propanediol <-> H+ + NADH + 3-Hydroxypropanal in the cytosol. propane-1,3-diol:NAD+ 1-oxidoreductase (EC 1.1.1.202), encoded by BCPNCO_16855 or BCPNCO_16860 or BCPNCO_19285 or BCPNCO_19415 or BCPNCO_19935.

quinate degradation II
- NADP + Shikimate <-> H+ + NADPH + 3-Dehydroshikimate in the cytosol. Shikimate:NADP+ 3-oxidoreductase (EC 1.1.1.25), encoded by BCPNCO_04745.
- 5-Dehydroquinate -> H2O + 3-Dehydroshikimate in the cytosol. 3-Dehydroquinate hydro-lyase (EC 4.2.1.10), encoded by BCPNCO_04755.

D-xylose degradation VI
- D-Xylonate -> H2O + 2-Dehydro-3-deoxy-D-xylonate in the cytosol. D-Xylonate hydro-lyase (EC 4.2.1.82), encoded by BCPNCO_16170 or BCPNCO_18425.

L-arabinose degradation V
- L-Arabinonate -> H2O + 2-Dehydro-3-deoxy-L-pentonate in the cytosol. L-Arabinonate hydro-lyase (EC 4.2.1.25), encoded by BCPNCO_16170 or BCPNCO_18425.

phenylethylamine degradation II
- H2O + NAD + alpha-Tolualdehyde <-> H+ + NADH + PACT in the cytosol. Phenylacetaldehyde:NAD+ oxidoreductase (EC 1.2.1.5), encoded by BCPNCO_18690.

styrene degradation
- H2O + NAD + alpha-Tolualdehyde <-> H+ + NADH + PACT in the cytosol. Phenylacetaldehyde:NAD+ oxidoreductase (EC 1.2.1.5), encoded by BCPNCO_18690.

phenylethanol degradation
- H2O + NAD + alpha-Tolualdehyde <-> H+ + NADH + PACT in the cytosol. Phenylacetaldehyde:NAD+ oxidoreductase (EC 1.2.1.5), encoded by BCPNCO_18690.

glycine betaine biosynthesis I (Gram-negative bacteria)
- H2O + NAD + Betaine aldehyde -> 2 H+ + NADH + BET in the cytosol. p-cumic alcohol:NAD+ oxidoreductase (EC 1.2.1.8), encoded by BCPNCO_18690.
- H2O + NADP + Betaine aldehyde <-> 2 H+ + NADPH + BET in the cytosol. p-Cumic alcohol:NADP+ oxidoreductase (EC 1.2.1.8), encoded by BCPNCO_18690.

choline degradation I
- H2O + NAD + Betaine aldehyde -> 2 H+ + NADH + BET in the cytosol. p-cumic alcohol:NAD+ oxidoreductase (EC 1.2.1.8), encoded by BCPNCO_18690.
- H2O + NADP + Betaine aldehyde <-> 2 H+ + NADPH + BET in the cytosol. p-Cumic alcohol:NADP+ oxidoreductase (EC 1.2.1.8), encoded by BCPNCO_18690.

glycine betaine biosynthesis III (plants)
- H2O + NAD + Betaine aldehyde -> 2 H+ + NADH + BET in the cytosol. p-cumic alcohol:NAD+ oxidoreductase (EC 1.2.1.8), encoded by BCPNCO_18690.
- H2O + NADP + Betaine aldehyde <-> 2 H+ + NADPH + BET in the cytosol. p-Cumic alcohol:NADP+ oxidoreductase (EC 1.2.1.8), encoded by BCPNCO_18690.

glycine betaine biosynthesis II (Gram-positive bacteria)
- H2O + NAD + Betaine aldehyde -> 2 H+ + NADH + BET in the cytosol. p-cumic alcohol:NAD+ oxidoreductase (EC 1.2.1.8), encoded by BCPNCO_18690.
- H2O + NADP + Betaine aldehyde <-> 2 H+ + NADPH + BET in the cytosol. p-Cumic alcohol:NADP+ oxidoreductase (EC 1.2.1.8), encoded by BCPNCO_18690.

beta-alanine biosynthesis IV
- H2O + NAD + Betaine aldehyde -> 2 H+ + NADH + BET in the cytosol. p-cumic alcohol:NAD+ oxidoreductase (EC 1.2.1.8), encoded by BCPNCO_18690.
- H2O + NADP + Betaine aldehyde <-> 2 H+ + NADPH + BET in the cytosol. p-Cumic alcohol:NADP+ oxidoreductase (EC 1.2.1.8), encoded by BCPNCO_18690.

dimethylsulfoniopropanoate biosynthesis I (Wollastonia)
- H2O + NAD + Betaine aldehyde -> 2 H+ + NADH + BET in the cytosol. p-cumic alcohol:NAD+ oxidoreductase (EC 1.2.1.8), encoded by BCPNCO_18690.
- H2O + NADP + Betaine aldehyde <-> 2 H+ + NADPH + BET in the cytosol. p-Cumic alcohol:NADP+ oxidoreductase (EC 1.2.1.8), encoded by BCPNCO_18690.

dimethylsulfoniopropanoate biosynthesis II (Spartina)
- H2O + NAD + Betaine aldehyde -> 2 H+ + NADH + BET in the cytosol. p-cumic alcohol:NAD+ oxidoreductase (EC 1.2.1.8), encoded by BCPNCO_18690.
- H2O + NADP + Betaine aldehyde <-> 2 H+ + NADPH + BET in the cytosol. p-Cumic alcohol:NADP+ oxidoreductase (EC 1.2.1.8), encoded by BCPNCO_18690.

C20 prostanoid biosynthesis
- NADP + PGF2a <-> H+ + NADPH + Prostaglandin D2 in the cytosol. (5Z,13E)-(15S)-9alpha,11alpha,15-trihydroxyprosta-5,13-dienoate:NADP+ 11-oxidoreductase (EC 1.1.1.188), encoded by BCPNCO_10105.
- NADP + 11-epi-PGF2a <-> H+ + NADPH + Prostaglandin D2 in the cytosol. 11-epi-Prostaglandin F2alpha:NADP+ 11-oxidoreductase (EC 1.1.1.188), encoded by BCPNCO_10105.

catechol degradation to 2-hydroxypentadienoate II
- H2O + NAD + 2-Hydroxymuconic semialdehyde <-> 2 H+ + NADH + 2-Hydroxymuconate in the cytosol. 2-Hydroxymuconate semialdehyde:NAD+ 6-oxidoreductase (EC 1.2.1.85), encoded by BCPNCO_18690.

protocatechuate degradation III (para-cleavage pathway)
- H2O + NAD + 2-Hydroxymuconic semialdehyde <-> 2 H+ + NADH + 2-Hydroxymuconate in the cytosol. 2-Hydroxymuconate semialdehyde:NAD+ 6-oxidoreductase (EC 1.2.1.85), encoded by BCPNCO_18690.

4-amino-3-hydroxybenzoate degradation
- H2O + NAD + 2-Hydroxymuconic semialdehyde <-> 2 H+ + NADH + 2-Hydroxymuconate in the cytosol. 2-Hydroxymuconate semialdehyde:NAD+ 6-oxidoreductase (EC 1.2.1.85), encoded by BCPNCO_18690.

2,3-dihydroxybenzoate degradation
- H2O + NAD + 2-Hydroxymuconic semialdehyde <-> 2 H+ + NADH + 2-Hydroxymuconate in the cytosol. 2-Hydroxymuconate semialdehyde:NAD+ 6-oxidoreductase (EC 1.2.1.85), encoded by BCPNCO_18690.

calystegine biosynthesis
- NADP + Tropine <-> H+ + NADPH + Tropinone in the cytosol. pseudotropine:NADP+ 3-oxidoreductase (EC 1.1.1.206), encoded by BCPNCO_18240.
- H+ + NADPH + Tropinone <-> NADP + Pseudotropine in the cytosol. pseudotropine:NADP+ 3-oxidoreductase (EC 1.1.1.206), encoded by BCPNCO_18240.

PWY-8416
- CTP + Ribitol 5-phosphate <-> PPi + H+ + CDP-ribitol in the cytosol. CTP:D-ribitol-5-phosphate cytidylyltransferase (EC 2.7.7.40), encoded by BCPNCO_16235.

L-ascorbate biosynthesis III
- H+ + FAD + Sorbitol -> FADH2 + L-Sorbose in the cytosol. D-Sorbitol:(acceptor) 1-oxidoreductase (EC 1.1.99.21), encoded by BCPNCO_18240.

2-keto-L-gulonate biosynthesis
- H+ + FAD + Sorbitol -> FADH2 + L-Sorbose in the cytosol. D-Sorbitol:(acceptor) 1-oxidoreductase (EC 1.1.99.21), encoded by BCPNCO_18240.

D-galactose degradation II
- H2O + L-Gulonolactone <-> H+ + Gulonate in the cytosol. L-Gulono-1,4-lactone lactonohydrolase (EC 3.1.1.17), no gene assigned.

naphthalene degradation (aerobic)
- H2O + NAD + Salicylaldehyde <-> 2 H+ + NADH + SALC in the cytosol. salicylaldehyde:NAD+ oxidoreductase (EC 1.2.1.65), encoded by BCPNCO_18690.

carbaryl degradation
- H2O + NAD + Salicylaldehyde <-> 2 H+ + NADH + SALC in the cytosol. salicylaldehyde:NAD+ oxidoreductase (EC 1.2.1.65), encoded by BCPNCO_18690.

(R,R)-butanediol degradation
- NAD + BDOH <-> H+ + NADH + ACTN in the cytosol. (R,R)-Butane-2,3-diol:NAD+ oxidoreductase (EC 1.1.1.4, 1.1.1.74), encoded by BCPNCO_17245.

(R,R)-butanediol biosynthesis
- NAD + BDOH <-> H+ + NADH + ACTN in the cytosol. (R,R)-Butane-2,3-diol:NAD+ oxidoreductase (EC 1.1.1.4, 1.1.1.74), encoded by BCPNCO_17245.

D-arabinose degradation IV
- D-Arabinonate -> H2O + 2-Dehydro-3-deoxy-D-xylonate in the cytosol. D-Arabinonate hydro-lyase (EC 4.2.1.5), encoded by BCPNCO_03730.

nicotinate degradation III
- 2,3-Dimethylmalate <-> H2O + Dimethylmaleic acid in the cytosol. (2R,3S)-2,3-dimethylmalate hydro-lyase (dimethylmaleate-forming) (EC 4.2.1.85), encoded by (BCPNCO_05140 or BCPNCO_16185) and BCPNCO_16180.
- H+ + NADH + 2-Formylglutarate <-> NAD + (S)-2-(Hydroxymethyl)glutarate in the cytosol. (S)-2-hydroxymethylglutarate:NAD+ oxidoreductase (EC 1.1.1.291), encoded by BCPNCO_17085.

gallate biosynthesis
- 5-Dehydroquinate -> H2O + 3-Dehydroshikimate in the cytosol. 3-Dehydroquinate hydro-lyase (EC 4.2.1.10), encoded by BCPNCO_04755.

quinate degradation I
- 5-Dehydroquinate -> H2O + 3-Dehydroshikimate in the cytosol. 3-Dehydroquinate hydro-lyase (EC 4.2.1.10), encoded by BCPNCO_04755.

beta-pyrazole-1-ylalanine biosynthesis
- O-Acetyl-L-serine + Pyrazole -> H+ + Acetate + beta-Pyrazol-1-ylalanine in the cytosol. O3-acetyl-L-serine:pyrazole 1-(2-amino-2-carboxyethyl)transferase (EC 2.5.1.51), encoded by BCPNCO_04920 or BCPNCO_11455.

biotin biosynthesis from 8-amino-7-oxononanoate II
- CO2 + ATP + 7-8-Diaminononanoate -> Phosphate + 3 H+ + ADP + Dethiobiotin in the cytosol. 7,8-Diaminononanoate:carbon-dioxide cyclo-ligase (EC 6.3.3.3), encoded by BCPNCO_07115.
- 2 S-Adenosyl-L-methionine + Dethiobiotin + 2 Reducedferredoxin + S -> 2 L-Methionine + BIOT + 2 Oxidizedferredoxin + 2 5'-Deoxyadenosine in the cytosol. Dethiobiotin:sulfur sulfurtransferase (EC 2.8.1.6), encoded by BCPNCO_01185.

biotin biosynthesis from 8-amino-7-oxononanoate III
- CO2 + ATP + 7-8-Diaminononanoate -> Phosphate + 3 H+ + ADP + Dethiobiotin in the cytosol. 7,8-Diaminononanoate:carbon-dioxide cyclo-ligase (EC 6.3.3.3), encoded by BCPNCO_07115.
- 2 S-Adenosyl-L-methionine + Dethiobiotin + 2 Reducedferredoxin + S -> 2 L-Methionine + BIOT + 2 Oxidizedferredoxin + 2 5'-Deoxyadenosine in the cytosol. Dethiobiotin:sulfur sulfurtransferase (EC 2.8.1.6), encoded by BCPNCO_01185.

8-amino-7-oxononanoate biosynthesis III
- H+ + L-Alanine + Pimeloyl-CoA -> CO2 + CoA + 8-Amino-7-oxononanoate in the cytosol. 6-Carboxyhexanoyl-CoA:L-alanine C-carboxyhexanoyltransferase (decarboxylating) (EC 2.3.1.47), no gene assigned.

8-amino-7-oxononanoate biosynthesis II
- H+ + L-Alanine + Pimeloyl-CoA -> CO2 + CoA + 8-Amino-7-oxononanoate in the cytosol. 6-Carboxyhexanoyl-CoA:L-alanine C-carboxyhexanoyltransferase (decarboxylating) (EC 2.3.1.47), no gene assigned.

thiamine diphosphate biosynthesis II (Bacillus)
- 4-Methyl-5--2-phosphoethyl-thiazole + 4-Amino-2-methyl-5-diphosphomethylpyrimidine -> PPi + Thiamine phosphate in the cytosol. 2-methyl-4-amino-5-hydroxymethylpyrimidine-diphosphate:4-methyl-5-(2-phosphoethyl)-thiazole 2-methyl-4-aminopyridine-5-methenyltransferase (EC 2.5.1.3), encoded by BCPNCO_02715.
- H+ + 4-Amino-2-methyl-5-diphosphomethylpyrimidine + 2-(2-Carboxy-4-methylthiazol-5-yl)ethyl phosphate -> PPi + CO2 + Thiamine phosphate in the cytosol. thiamine-phosphate diphosphorylase (EC 2.5.1.3), encoded by BCPNCO_02715.

thiamine diphosphate biosynthesis I (E. coli)
- 4-Methyl-5--2-phosphoethyl-thiazole + 4-Amino-2-methyl-5-diphosphomethylpyrimidine -> PPi + Thiamine phosphate in the cytosol. 2-methyl-4-amino-5-hydroxymethylpyrimidine-diphosphate:4-methyl-5-(2-phosphoethyl)-thiazole 2-methyl-4-aminopyridine-5-methenyltransferase (EC 2.5.1.3), encoded by BCPNCO_02715.
- H+ + 4-Amino-2-methyl-5-diphosphomethylpyrimidine + 2-(2-Carboxy-4-methylthiazol-5-yl)ethyl phosphate -> PPi + CO2 + Thiamine phosphate in the cytosol. thiamine-phosphate diphosphorylase (EC 2.5.1.3), encoded by BCPNCO_02715.

thiamine diphosphate biosynthesis III (Staphylococcus)
- 4-Methyl-5--2-phosphoethyl-thiazole + 4-Amino-2-methyl-5-diphosphomethylpyrimidine -> PPi + Thiamine phosphate in the cytosol. 2-methyl-4-amino-5-hydroxymethylpyrimidine-diphosphate:4-methyl-5-(2-phosphoethyl)-thiazole 2-methyl-4-aminopyridine-5-methenyltransferase (EC 2.5.1.3), encoded by BCPNCO_02715.
- H+ + 4-Amino-2-methyl-5-diphosphomethylpyrimidine + 2-(2-Carboxy-4-methylthiazol-5-yl)ethyl phosphate -> PPi + CO2 + Thiamine phosphate in the cytosol. thiamine-phosphate diphosphorylase (EC 2.5.1.3), encoded by BCPNCO_02715.

thiamine diphosphate biosynthesis IV (eukaryotes)
- 4-Methyl-5--2-phosphoethyl-thiazole + 4-Amino-2-methyl-5-diphosphomethylpyrimidine -> PPi + Thiamine phosphate in the cytosol. 2-methyl-4-amino-5-hydroxymethylpyrimidine-diphosphate:4-methyl-5-(2-phosphoethyl)-thiazole 2-methyl-4-aminopyridine-5-methenyltransferase (EC 2.5.1.3), encoded by BCPNCO_02715.
- H+ + 4-Amino-2-methyl-5-diphosphomethylpyrimidine + 2-(2-Carboxy-4-methylthiazol-5-yl)ethyl phosphate -> PPi + CO2 + Thiamine phosphate in the cytosol. thiamine-phosphate diphosphorylase (EC 2.5.1.3), encoded by BCPNCO_02715.

fucose degradation
- ATP + L-Fuculose -> H+ + ADP + L-Fuculose1-phosphate in the cytosol. ATP:L-fuculose 1-phosphotransferase (EC 2.7.1.51), encoded by BCPNCO_07035.

indolmycin biosynthesis
- L-Glutamate5-semialdehyde -> H2O + H+ + 1-Pyrroline-5-carboxylate in the cytosol. L-glutamate 5-semialdehyde dehydratase (spontaneous), no gene assigned.

phytate degradation I
- H2O + Phytate -> Phosphate + H+ + Inositol 1,2,3,5,6-pentakisphosphate in the cytosol. myo-inositol-hexakisphosphate 4-phosphohydrolase (EC 3.1.3.62, 3.1.3.26), encoded by BCPNCO_01015 or BCPNCO_16210 or BCPNCO_18565 or BCPNCO_18570 or BCPNCO_18600.
- H2O + Phytate -> Phosphate + 6 H+ + (1R,2R,3S,4R,5S,6S)-6-hydroxycyclohexane-1,2,3,4,5-pentayl pentakis(phosphate) in the cytosol. myo-inositol-hexakisphosphate 4-phosphohydrolase (EC 3.1.3.62, 3.1.3.26), encoded by BCPNCO_01015 or BCPNCO_16210 or BCPNCO_18565 or BCPNCO_18570 or BCPNCO_18600.

phytate degradation II
- H2O + Phytate -> Phosphate + H+ + Inositol 1,2,3,5,6-pentakisphosphate in the cytosol. myo-inositol-hexakisphosphate 4-phosphohydrolase (EC 3.1.3.62, 3.1.3.26), encoded by BCPNCO_01015 or BCPNCO_16210 or BCPNCO_18565 or BCPNCO_18570 or BCPNCO_18600.

D-myo-inositol (1,3,4)-trisphosphate biosynthesis
- H2O + Phytate -> Phosphate + H+ + Inositol 1,2,3,5,6-pentakisphosphate in the cytosol. myo-inositol-hexakisphosphate 4-phosphohydrolase (EC 3.1.3.62, 3.1.3.26), encoded by BCPNCO_01015 or BCPNCO_16210 or BCPNCO_18565 or BCPNCO_18570 or BCPNCO_18600.

hydroxymethylpyrimidine salvage
- ATP + Toxopyrimidine -> H+ + ADP + 4-Amino-5-phosphomethyl-2-methylpyrimidine in the cytosol. ATP:4-amino-5-hydroxymethyl-2-methylpyrimidine 5-phosphotransferase (EC 2.7.1.49), encoded by BCPNCO_15800.
- H+ + ATP + 4-Amino-5-phosphomethyl-2-methylpyrimidine <-> ADP + 4-Amino-2-methyl-5-diphosphomethylpyrimidine in the cytosol. ATP:4-amino-2-methyl-5-phosphomethylpyrimidine phosphotransferase (EC 2.7.4.7), encoded by BCPNCO_15800.

6-hydroxymethyl-dihydropterin diphosphate biosynthesis V (Pyrococcus)
- ATP + 6-hydroxymethyl dihydropterin -> H+ + AMP + 2-Amino-4-hydroxy-6-hydroxymethyl-7-8-dihydropteridinediphosphate in the cytosol. ATP:2-amino-4-hydroxy-6-hydroxymethyl-7,8-dihydropteridine 6'-pyrophosphotransferase (EC 2.7.6.3), encoded by BCPNCO_14965.
- ATP + 2-amino-6-[1-hydroxyethyl]-7-methyl-7,8-dihydropterin -> 2 H+ + AMP + [1-(2-amino-7-methyl-4-oxo-7,8-dihydro-3H-pteridin-6-yl)]ethyl diphosphate in the cytosol. 2-amino-4-hydroxy-6-hydroxymethyldihydropteridine diphosphokinase (EC 2.7.6.3), encoded by BCPNCO_14965.

patulin biosynthesis
- 3 H+ + NADPH + Acetyl-CoA + 3 Malonyl-CoA -> H2O + 3 CO2 + NADP + 4 CoA + 6-Methylsalicylate in the cytosol. acyl-CoA:malonyl-CoA C-acyltransferase (decarboxylating, oxoacyl-reducing, thioester-hydrolysing and cyclizing) (EC 2.3.1.165), encoded by BCPNCO_17150.
- H+ + 6-Methylsalicylate -> CO2 + m-Cresol in the cytosol. 6-Methylsalicylate carboxy-lyase (EC 4.1.1.52), encoded by BCPNCO_17060.

morphine biosynthesis
- NAD + Morphine <-> H+ + NADH + Morphinone in the cytosol. morphine:NAD+ 6-oxidoreductase (EC 1.1.1.218), encoded by BCPNCO_10105.
- NADP + Morphine <-> H+ + NADPH + Morphinone in the cytosol. morphine:NAD(P)+ 6-oxidoreductase (EC 1.1.1.218), encoded by BCPNCO_10105.

eumelanin biosynthesis
- L-Dopachrome -> DHICA in the cytosol. L-Dopachrome delta7-delta2-isomerase (EC 5.3.3.12), encoded by BCPNCO_04860.

4-chloronitrobenzene degradation
- H2O + NAD + 2-Aminomuconate semialdehyde <-> 3 H+ + NADH + o-Aminomuconate in the cytosol. 2-Aminomuconate semialdehyde:NAD+ 6-oxidoreductase (EC 1.2.1.32), encoded by BCPNCO_18690.
- H2O + NAD + 2-Hydroxy-5-methyl-cis,cis-muconic semialdehyde <-> 2 H+ + NADH + 2-Hydroxy-5-methyl-cis,cis-muconate in the cytosol. 2-hydroxy-5-methyl-cis,cis-muconic semialdehyde:NAD+ 6-oxidoreductase (EC 1.2.1.32), encoded by BCPNCO_18690.

L-rhamnose degradation III
- NAD + L-Rhamnofuranose <-> H+ + NADH + L-Rhamno-1,4-lactone in the cytosol. L-Rhamnofuranose:NAD+ 1-oxidoreductase (EC 1.1.1.173), encoded by BCPNCO_08170 or BCPNCO_18240.
- NAD + L-Fucose <-> H+ + NADH + L-Fucono-1,5-lactone in the cytosol. L-fucose:NAD+ 1-oxidoreductase (EC 1.1.1.173), encoded by BCPNCO_08170 or BCPNCO_18240.

anthranilate degradation II (aerobic)
- 2 H+ + O2 + 2 NADH + Anthranilyl-CoA -> H2O + 2 NAD + 2-Amino-5-oxo-cyclohex-1-enecarboxy-CoA in the cytosol. anthranilyl-CoA,NADH:oxygen oxidoreductase (de-aromatizing) (EC 1.14.13.40), encoded by BCPNCO_01120 or BCPNCO_16510.
- 2 H+ + O2 + 2 NADPH + Anthranilyl-CoA -> H2O + 2 NADP + 2-Amino-5-oxo-cyclohex-1-enecarboxy-CoA in the cytosol. anthranilyl-CoA,NADH:oxygen oxidoreductase (de-aromatizing) (EC 1.14.13.40), encoded by BCPNCO_01120 or BCPNCO_16510.

mimosine biosynthesis
- O-Acetyl-L-serine + 3,4-Dihydroxypyridine <-> 2 H+ + Acetate + 3-(3,4-Dihydroxypyridin-1-yl)-L-alanine in the cytosol. O3-Acetyl-L-serine acetate-lyase (adding 3,4-dihydroxypyridin-1-yl) (EC 2.5.1.52), encoded by BCPNCO_04920 or BCPNCO_11455.

L-arginine degradation II (AST pathway)
- 2-Oxoglutarate + N2-Succinyl-L-ornithine <-> L-Glutamate + N-Succinyl-L-glutamate 5-semialdehyde in the cytosol. N2-succinyl-L-ornithine:2-oxoglutarate 5-aminotransferase (EC 2.6.1.81), encoded by BCPNCO_02075 or BCPNCO_07445 or BCPNCO_12225.
- H2O + NAD + N-Succinyl-L-glutamate 5-semialdehyde <-> 2 H+ + NADH + N-Succinyl-L-glutamate in the cytosol. N-succinyl-L-glutamate 5-semialdehyde:NAD+ oxidoreductase (EC 1.2.1.71), encoded by BCPNCO_18690.

CMP-N-acetylneuraminate biosynthesis I (eukaryotes)
- H2O + H+ + Phosphoenolpyruvate + N-Acetylmannosamine 6-phosphate -> Phosphate + N-Acetylneuraminate 9-phosphate in the cytosol. phosphoenolpyruvate:N-acetyl-D-mannosamine-6-phosphate C-(1-carboxyvinyl)transferase (phosphate-hydrolysing, 2-carboxy-2-oxoethyl-forming) (EC 2.5.1.56, 4.1.3.19), encoded by BCPNCO_11215.
- H2O + Phosphoenolpyruvate + N-Acyl-D-mannosamine 6-phosphate -> Phosphate + N-Acylneuraminate 9-phosphate in the cytosol. phosphoenolpyruvate:N-acyl-D-mannosamine-6-phosphate C-(1-carboxyvinyl)transferase (phosphate-hydrolysing, 2-carboxy-2-oxoethyl-forming) (EC 2.5.1.57, 4.1.3.20), encoded by BCPNCO_11215.

proline to cytochrome bo oxidase electron transfer
- 2 H+ + NADH + 4-Hydroxy-L-glutamate <-> H2O + NAD + L-4-Hydroxyglutamatesemialdehyde in the cytosol. L-erythro-4-Hydroxyglutamate:NAD+ oxidoreductase (EC 1.2.1.88, 1.5.1.12), encoded by BCPNCO_18690.
- L-Proline + Ubiquinone-8 -> H+ + 1-Pyrroline-5-carboxylate + Ubiquinol-8 in the cytosol. proline oxidase (EC 1.5.1.2), encoded by BCPNCO_16625.

(5R)-carbapenem carboxylate biosynthesis
- 2 H+ + NADH + 4-Hydroxy-L-glutamate <-> H2O + NAD + L-4-Hydroxyglutamatesemialdehyde in the cytosol. L-erythro-4-Hydroxyglutamate:NAD+ oxidoreductase (EC 1.2.1.88, 1.5.1.12), encoded by BCPNCO_18690.
- L-Proline + Ubiquinone-8 -> H+ + 1-Pyrroline-5-carboxylate + Ubiquinol-8 in the cytosol. proline oxidase (EC 1.5.1.2), encoded by BCPNCO_16625.

nylon-6 oligomer degradation
- H2O + NADP + 6-Oxohexanoate <-> 2 H+ + NADPH + Adipate in the cytosol. 6-Oxohexanoate:NADP oxidoreductase (EC 1.2.1.63), encoded by BCPNCO_18690.

adenosylcobinamide-GDP salvage from assorted adenosylcobamides
- GTP + Adenosyl cobinamide phosphate <-> PPi + Adenosylcobinamide-GDP in the cytosol. Adenosyl cobinamide phosphate guanyltransferase (EC 2.7.7.62), encoded by BCPNCO_07225.

4-toluenesulfonate degradation I
- NAD + 4-Sulfobenzyl alcohol <-> H+ + NADH + 4-Sulfobenzaldehyde in the cytosol. 4-(hydroxymethyl)benzenesulfonate:NAD+ oxidoreductase (EC 1.1.1.257), encoded by BCPNCO_18690.
- H2O + NAD + 4-Sulfobenzaldehyde <-> 2 H+ + NADH + 4-Sulfobenzoate in the cytosol. 4-formylbenzenesulfonate:NAD+ oxidoreductase (EC 1.2.1.62), encoded by BCPNCO_18690.

benzoyl-CoA degradation III (anaerobic)
- NADH + 6-Carboxyhex-2-enoyl-CoA -> NAD + Pimeloyl-CoA in the cytosol. pimeloyl-CoA:NAD+ oxidoreductase (EC 1.3.1.62), no gene assigned.

clavulanate biosynthesis
- L-Arginine + Glyceraldehyde3-phosphate -> Phosphate + H+ + L-N2-(2-Carboxyethyl)arginine in the cytosol. rxn03762 (EC 2.5.1.66), encoded by BCPNCO_16165 or BCPNCO_18665.

4-aminobenzoate biosynthesis II
- ADC -> H+ + Pyruvate + ABEE in the cytosol. 4-amino-4-deoxychorismate pyruvate-lyase (EC 4.1.3.38), encoded by BCPNCO_16135.

ADP-L-glycero-beta-D-manno-heptose biosynthesis
- Sedoheptulose7-phosphate <-> D-Glycero-D-manno-heptose7-phosphate in the cytosol. D-glycero-beta-D-manno-heptose-7-phosphate aldose-ketose-isomerase (EC 5.3.1.28), encoded by BCPNCO_15595.
- H2O + D-Glycero-D-manno-heptose1-7-bisphosphate -> Phosphate + D-Glycero-D-manno-heptose1-phosphate in the cytosol. D-glycero-beta-D-manno-heptose 1,7-bisphosphate 7-phosphohydrolase (EC 3.1.3.82), encoded by BCPNCO_15590.

GDP-D-glycero-alpha-D-manno-heptose biosynthesis
- Sedoheptulose7-phosphate <-> D-Glycero-D-manno-heptose7-phosphate in the cytosol. D-glycero-beta-D-manno-heptose-7-phosphate aldose-ketose-isomerase (EC 5.3.1.28), encoded by BCPNCO_15595.
- H2O + (5R)-5-[(1R)-1-hydroxy-2-(phosphonatooxy)ethyl]-1-O-phosphonato-alpha-D-lyxopyranose -> Phosphate + 1-O-phosphonato-D-glycero-alpha-D-manno-heptopyranose in the cytosol. D-glycero-alpha-D-manno-heptose 1,7-bisphosphate 7-phosphohydrolase (EC 3.1.3.83), encoded by BCPNCO_15590.

taurine degradation I
- Pyruvate + Taurine <-> L-Alanine + Sulfoacetaldehyde in the cytosol. taurine:pyruvate aminotransferase (EC 2.6.1.77), encoded by BCPNCO_02075 or BCPNCO_07120 or BCPNCO_07445 or BCPNCO_12225.

sulfolactate degradation I
- NAD + (S)-3-Sulfolactate <-> H+ + NADH + 3-Sulfopyruvate in the cytosol. (R)-2-Hydroxyacid:NAD+ oxidoreductase (EC 1.1.1.310), encoded by BCPNCO_00100.

4-coumarate degradation (anaerobic)
- H2O + NAD + Vanillin -> 2 H+ + NADH + Vanillate in the cytosol. vanillin:NAD oxidoreductase (EC 1.2.1.67), encoded by BCPNCO_18690.
- H2O + NAD + Protocatechualdehyde <-> H+ + NADH + Protocatechuate in the cytosol. Vanillin: NAD oxidoreductase (34dhbald) (EC 1.2.1.67), encoded by BCPNCO_18690.

vanillin and vanillate degradation I
- H2O + NAD + Vanillin -> 2 H+ + NADH + Vanillate in the cytosol. vanillin:NAD oxidoreductase (EC 1.2.1.67), encoded by BCPNCO_18690.
- H2O + NAD + Protocatechualdehyde <-> H+ + NADH + Protocatechuate in the cytosol. Vanillin: NAD oxidoreductase (34dhbald) (EC 1.2.1.67), encoded by BCPNCO_18690.

vanillin and vanillate degradation II
- H2O + NAD + Vanillin -> 2 H+ + NADH + Vanillate in the cytosol. vanillin:NAD oxidoreductase (EC 1.2.1.67), encoded by BCPNCO_18690.
- H2O + NAD + Protocatechualdehyde <-> H+ + NADH + Protocatechuate in the cytosol. Vanillin: NAD oxidoreductase (34dhbald) (EC 1.2.1.67), encoded by BCPNCO_18690.

4-coumarate degradation (aerobic)
- H2O + NAD + Vanillin -> 2 H+ + NADH + Vanillate in the cytosol. vanillin:NAD oxidoreductase (EC 1.2.1.67), encoded by BCPNCO_18690.
- H2O + NAD + Protocatechualdehyde <-> H+ + NADH + Protocatechuate in the cytosol. Vanillin: NAD oxidoreductase (34dhbald) (EC 1.2.1.67), encoded by BCPNCO_18690.

trans-caffeate degradation (aerobic)
- H2O + NAD + Vanillin -> 2 H+ + NADH + Vanillate in the cytosol. vanillin:NAD oxidoreductase (EC 1.2.1.67), encoded by BCPNCO_18690.
- H2O + NAD + Protocatechualdehyde <-> H+ + NADH + Protocatechuate in the cytosol. Vanillin: NAD oxidoreductase (34dhbald) (EC 1.2.1.67), encoded by BCPNCO_18690.

dibenzothiophene desulfurization
- 2 H+ + NADH + FMN -> NAD + FMNH2 in the cytosol. FMNH2:NAD+ oxidoreductase (EC 1.5.1.39), encoded by BCPNCO_03845.

two-component alkanesulfonate monooxygenase
- 2 H+ + NADPH + FMN -> NADP + FMNH2 in the cytosol. FMNH2:NADP+ oxidoreductase (EC 1.5.1.39), encoded by BCPNCO_03845.

coenzyme M biosynthesis I
- H2O + (2R)-Phosphosulfolactate -> Phosphate + (2R)-3-Sulfolactate in the cytosol. (R)-2-phospho-3-sulfolactate phosphohydrolase (EC 3.1.3.71), encoded by BCPNCO_16530.
- NAD + (2R)-3-Sulfolactate <-> H+ + NADH + 3-Sulfopyruvate in the cytosol. (R)-2-hydroxyacid:NAD+ oxidoreductase (EC 1.1.1.337), encoded by BCPNCO_03080.

L-ascorbate degradation I (bacterial, anaerobic)
- L-ribulose-5-phosphate <-> D-Xylulose5-phosphate in the cytosol. L-ribulose-5-phosphate 4-epimerase (EC 5.1.3.4), encoded by BCPNCO_07020.

L-ascorbate degradation II (bacterial, aerobic)
- L-ribulose-5-phosphate <-> D-Xylulose5-phosphate in the cytosol. L-ribulose-5-phosphate 4-epimerase (EC 5.1.3.4), encoded by BCPNCO_07020.

(4S)-carveol and (4S)-dihydrocarveol degradation
- NAD + (+)-trans-Carveol <-> H+ + NADH + Carvol in the cytosol. (+)-trans-carveol: NAD+ oxidoreductase (EC 1.1.1.275), encoded by BCPNCO_18240.

(4S)-carvone biosynthesis
- NAD + (+)-trans-Carveol <-> H+ + NADH + Carvol in the cytosol. (+)-trans-carveol: NAD+ oxidoreductase (EC 1.1.1.275), encoded by BCPNCO_18240.

3,8-divinyl-chlorophyllide a biosynthesis II (anaerobic)
- 2 H2O + 2 ATP + 2 Reducedferredoxin + Protochlorophyllide -> 2 Phosphate + 2 ADP + 2 Oxidizedferredoxin + Chlorophyllide in the cytosol. ATP-dependent ferredoxin:protochlorophyllide-a 7,8-oxidoreductase (EC 1.3.7.7), encoded by BCPNCO_01415.

3,8-divinyl-chlorophyllide a biosynthesis III (aerobic, light independent)
- 2 H2O + 2 ATP + 2 Reducedferredoxin + Protochlorophyllide -> 2 Phosphate + 2 ADP + 2 Oxidizedferredoxin + Chlorophyllide in the cytosol. ATP-dependent ferredoxin:protochlorophyllide-a 7,8-oxidoreductase (EC 1.3.7.7), encoded by BCPNCO_01415.

aminopropanol phosphate biosynthesis I
- H+ + L-Threonine phosphate -> CO2 + (R)-1-Aminopropan-2-yl phosphate in the cytosol. L-threonine-O-3-phosphate carboxy-lyase (EC 4.1.1.81), encoded by BCPNCO_07155.

pyoverdine I biosynthesis
- L-Glutamate + L-Aspartate4-semialdehyde <-> 2-Oxoglutarate + L-2,4-Diaminobutyrate in the cytosol. L-2,4-diaminobutyrate:2-oxoglutarate 4-aminotransferase (EC 2.6.1.76), encoded by BCPNCO_02075 or BCPNCO_12225.

rhizobactin 1021 biosynthesis
- L-Glutamate + L-Aspartate4-semialdehyde <-> 2-Oxoglutarate + L-2,4-Diaminobutyrate in the cytosol. L-2,4-diaminobutyrate:2-oxoglutarate 4-aminotransferase (EC 2.6.1.76), encoded by BCPNCO_02075 or BCPNCO_12225.

ectoine degradation
- L-Glutamate + L-Aspartate4-semialdehyde <-> 2-Oxoglutarate + L-2,4-Diaminobutyrate in the cytosol. L-2,4-diaminobutyrate:2-oxoglutarate 4-aminotransferase (EC 2.6.1.76), encoded by BCPNCO_02075 or BCPNCO_12225.

baumannoferrin biosynthesis
- L-Glutamate + L-Aspartate4-semialdehyde <-> 2-Oxoglutarate + L-2,4-Diaminobutyrate in the cytosol. L-2,4-diaminobutyrate:2-oxoglutarate 4-aminotransferase (EC 2.6.1.76), encoded by BCPNCO_02075 or BCPNCO_12225.